A KEGG organism pathway
Organism: Pyrus communis (pear) (Eukaryotes > Plants > Eudicots > Rose family)
Projected from a reference pathway through KEGG orthologs, so not all of it need apply to this organism.
Only part of this genome's gene assignments is listed here. (part 4 of 6)

## Further reactions
  (6Z,9Z,12Z,15Z,18Z,21Z)-Tetracosahexaenoyl-CoA => (2E,6Z,9Z,12Z,15Z,18Z,21Z)-Tetracosaheptaenoyl-CoA. (6Z,9Z,12Z,15Z,18Z,21Z)-Tetracosahexaenoyl-CoA + Oxygen <=> (2E,6Z,9Z,12Z,15Z,18Z,21Z)-Tetracosaheptaenoyl-CoA + Hydrogen peroxide (R07934, EC 1.3.3.6). Catalysed by acyl-CoA oxidase: 137744262.
  (6Z,9Z,12Z,15Z,18Z)-Tetracosapentaenoyl-CoA => (2E,6Z,9Z,12Z,15Z,18Z)-Tetracosahexaenoyl-CoA. (6Z,9Z,12Z,15Z,18Z)-Tetracosapentaenoyl-CoA + Oxygen <=> (2E,6Z,9Z,12Z,15Z,18Z)-Tetracosahexaenoyl-CoA + Hydrogen peroxide (R07950, EC 1.3.3.6). Catalysed by acyl-CoA oxidase: 137744262.
  N-Acetyl-L-glutamate <=> N-Acetyl-L-glutamate 5-phosphate. ATP + N-Acetyl-L-glutamate <=> ADP + N-Acetyl-L-glutamate 5-phosphate (R02649, EC 2.7.2.8). Catalysed by acetylglutamate kinase: NAGK (137718269).
  N-Acetyl-L-glutamate 5-semialdehyde <=> N-Acetylornithine. N-Acetylornithine + 2-Oxoglutarate <=> N-Acetyl-L-glutamate 5-semialdehyde + L-Glutamate (R02283, EC 2.6.1.11). Catalysed by acetylornithine aminotransferase: 137725817, 137728031.
  Indoleglycerol phosphate <=> Indole. Indoleglycerol phosphate <=> Indole + D-Glyceraldehyde 3-phosphate (R02340, EC 4.2.1.20). Catalysed by tryptophan synthase alpha chain: 137730129; tryptophan synthase beta chain: TSBTYPE2.
  Pantetheine 4'-phosphate <=> Dephospho-CoA. ATP + Pantetheine 4'-phosphate <=> Diphosphate + Dephospho-CoA (R03035, EC 2.7.7.3). Catalysed by pantetheine-phosphate adenylyltransferase: 137731840.
  Acetate <=> Acetyl-CoA. ATP + Acetate + CoA <=> AMP + Diphosphate + Acetyl-CoA (R00235, EC 6.2.1.1). Catalysed by acetyl-CoA synthetase: 137739062.
  5,10-Methylenetetrahydrofolate <=> 5-Methyltetrahydrofolate. 5-Methyltetrahydrofolate + NAD+ <=> 5,10-Methylenetetrahydrofolate + NADH + H+ (R07168, EC 1.5.1.54). Catalysed by methylenetetrahydrofolate reductase (NADH): 137717516.
  2-Oxo-3-hydroxy-4-phosphobutanoate <=> O-Phospho-4-hydroxy-L-threonine. O-Phospho-4-hydroxy-L-threonine + 2-Oxoglutarate <=> 2-Oxo-3-hydroxy-4-phosphobutanoate + L-Glutamate (R05085, EC 2.6.1.52). Catalysed by phosphoserine aminotransferase: 137741239.
  Pyridoxine phosphate <=> Pyridoxal phosphate. Pyridoxine phosphate + Oxygen <=> Hydrogen peroxide + Pyridoxal phosphate (R00278, EC 1.4.3.5). Catalysed by pyridoxamine 5'-phosphate oxidase: 137721112.
  D-Glyceraldehyde 3-phosphate <=> 3-Phospho-D-glycerate. D-Glyceraldehyde 3-phosphate + NADP+ + H2O <=> 3-Phospho-D-glycerate + NADPH + H+ (R01058, EC 1.2.1.9). Catalysed by glyceraldehyde-3-phosphate dehydrogenase (NADP+): 137739144.
  Hypoxanthine <=> Xanthine. Hypoxanthine + NAD+ + H2O <=> Xanthine + NADH + H+ (R01768, EC 1.17.1.4). Catalysed by xanthine dehydrogenase/oxidase: 137741599, 137743795.
  Hypoxanthine <=> Xanthine. Hypoxanthine + Oxygen + H2O <=> Xanthine + Hydrogen peroxide (R01769, EC 1.17.3.2). Catalysed by xanthine dehydrogenase/oxidase: 137741599, 137743795.
  2-trans,6-trans-Farnesal <=> Farnesoic acid. 2-trans,6-trans-Farnesal + NAD+ + H2O <=> Farnesoic acid + NADH + H+ (R08146, EC 1.2.1.3). Catalysed by aldehyde dehydrogenase (NAD+): 137712910, 137735443, 137736913, 137740965.
  L-Glutamine <=> Carbamoyl phosphate. 2 ATP + L-Glutamine + HCO3- + H2O <=> 2 ADP + Orthophosphate + L-Glutamate + Carbamoyl phosphate (R00575, EC 6.3.5.5). Catalysed by carbamoyl-phosphate synthase small subunit: 137742693.
  Carbamoyl phosphate <=> N-Carbamoyl-L-aspartate. Carbamoyl phosphate + L-Aspartate <=> Orthophosphate + N-Carbamoyl-L-aspartate (R01397, EC 2.1.3.2). Catalysed by aspartate carbamoyltransferase catalytic subunit: PYRB (137711642).
  N-Carbamoyl-L-aspartate <=> (S)-Dihydroorotate. (S)-Dihydroorotate + H2O <=> N-Carbamoyl-L-aspartate (R01993, EC 3.5.2.3). Catalysed by dihydroorotase: PYR4 (137740811).
  (S)-Dihydroorotate <=> Orotate. (S)-Dihydroorotate + Quinone <=> Orotate + Hydroquinone (R01868, EC 1.3.5.2). Catalysed by dihydroorotate dehydrogenase: 137729926.
  Orotate + 5-Phospho-alpha-D-ribose 1-diphosphate <=> Orotidine 5'-phosphate. Orotidine 5'-phosphate + Diphosphate <=> Orotate + 5-Phospho-alpha-D-ribose 1-diphosphate (R01870, EC 2.4.2.10). Catalysed by uridine monophosphate synthetase: 137739290.
  Orotidine 5'-phosphate <=> UMP. Orotidine 5'-phosphate <=> UMP + CO2 (R00965, EC 4.1.1.23). Catalysed by uridine monophosphate synthetase: 137739290.
  (S)-Malate <=> Glyoxylate. (S)-Malate + CoA <=> Acetyl-CoA + H2O + Glyoxylate (R00472, EC 2.3.3.9). Catalysed by malate synthase: MLS (137709681).
  (Gal)2 (GlcNAc)2 (S)2 <=> (Gal)1 (GlcNAc)2 (S)2. G01977 + H2O <=> G13073 + D-Galactose (R07807, EC 3.2.1.23). Catalysed by beta-galactosidase: BGAL17 (137739695).
  Ammonia <=> L-Glutamine. ATP + L-Glutamate + Ammonia <=> ADP + Orthophosphate + L-Glutamine (R00253, EC 6.3.1.2). Catalysed by glutamine synthetase: 137712882, 137739038.
  Carbamoyl phosphate <=> L-Citrulline. Carbamoyl phosphate + L-Ornithine <=> Orthophosphate + L-Citrulline (R01398, EC 2.1.3.3). Catalysed by ornithine carbamoyltransferase: 137710187.
  (2R)-3-Sulfolactate <=> 3-Sulfopyruvate. (2R)-3-Sulfolactate + NAD+ <=> 3-Sulfopyruvate + NADH + H+ (R07136, EC 1.1.1.37). Catalysed by malate dehydrogenase: 137712724.
  Iminoaspartate <=> Quinolinate. Quinolinate + 2 H2O + Orthophosphate <=> Iminoaspartate + Glycerone phosphate (R04292, EC 2.5.1.72). Catalysed by quinolinate synthase: QS (137709892).
  L-Aspartate <=> beta-Alanine. L-Aspartate <=> beta-Alanine + CO2 (R00489, EC 4.1.1.15). Catalysed by glutamate decarboxylase: 137739920, 137740859.
  (R)-Pantoate + beta-Alanine <=> Pantothenate. ATP + (R)-Pantoate + beta-Alanine <=> AMP + Diphosphate + Pantothenate (R02473, EC 6.3.2.1). Catalysed by pantoate--beta-alanine ligase: 137727868.
  O-Phospho-L-homoserine <=> L-Threonine. O-Phospho-L-homoserine + H2O <=> L-Threonine + Orthophosphate (R01466, EC 4.2.3.1). Catalysed by threonine synthase: 137708554, 137740178, 137747523.
  Dephospho-CoA <=> CoA. ATP + Dephospho-CoA <=> ADP + CoA (R00130, EC 2.7.1.24). Catalysed by dephospho-CoA kinase: 137716349.
  GTP <=> (8S)-3',8-Cyclo-7,8-dihydroguanosine 5'-triphosphate. GTP + S-Adenosyl-L-methionine + Reduced acceptor <=> (8S)-3',8-Cyclo-7,8-dihydroguanosine 5'-triphosphate + 5'-Deoxyadenosine + L-Methionine + Acceptor (R09394, EC 4.1.99.22). Catalysed by GTP 3',8-cyclase: CNX2 (137747695).
  (8S)-3',8-Cyclo-7,8-dihydroguanosine 5'-triphosphate <=> Precursor Z. (8S)-3',8-Cyclo-7,8-dihydroguanosine 5'-triphosphate + H2O <=> Precursor Z + Diphosphate (R11372, EC 4.6.1.17). Catalysed by cyclic pyranopterin monophosphate synthase: CNX3 (137735600).
  Spermine <=> 3-Aminopropanal. Spermine + Oxygen + H2O <=> Spermidine + 3-Aminopropanal + Hydrogen peroxide (R09076, EC 1.5.3.16). Catalysed by spermine oxidase: 137748343; polyamine oxidase: 137735559, 137746446.
  3-Aminopropanal <=> beta-Alanine. 3-Aminopropanal + NAD+ + H2O <=> beta-Alanine + NADH + H+ (R00904, EC 1.2.1.3). Catalysed by aldehyde dehydrogenase (NAD+): 137712910, 137735443, 137736913, 137740965.
  8-Amino-7-(carboxyamino)nonanoate <=> Dethiobiotin. 8-Amino-7-(carboxyamino)nonanoate + ATP <=> Dethiobiotin + ADP + Orthophosphate (R12934, EC 6.3.3.3). Catalysed by bifunctional dethiobiotin synthetase / spermidine---8-amino-7-oxononanoate transaminase: BIO1.
  Testosterone <=> Dihydrotestosterone. Dihydrotestosterone + NADP+ <=> Testosterone + NADPH + H+ (R02497, EC 1.3.1.22). Catalysed by 3-oxo-5-alpha-steroid 4-dehydrogenase 3 / polyprenol reductase: 137727800.
  S-Adenosyl-L-methionine <=> S-Adenosyl-L-homocysteine. S-Adenosyl-L-methionine + DNA cytosine <=> S-Adenosyl-L-homocysteine + 5-Methylcytosine in DNA (R04858, EC 2.1.1.37). Catalysed by DNA (cytosine-5)-methyltransferase 1: CMT2 (137711061), CMT3 (137716375), 137742238, 137746595, 137747507; DNA (cytosine-5)-methyltransferase 3: 137722701, 137744853.
  1D-myo-Inositol 1,3,4,5-tetrakisphosphate <=> 1D-myo-Inositol 1,3,4-trisphosphate. 1D-myo-Inositol 1,3,4,5-tetrakisphosphate + H2O <=> 1D-myo-Inositol 1,3,4-trisphosphate + Orthophosphate (R03430, EC 3.1.3.56). Catalysed by type I inositol polyphosphate 5-phosphatase IP5P1/2: IP5PII (137710983).
  1D-myo-Inositol 1,3,4-trisphosphate <=> D-myo-Inositol 3,4-bisphosphate. 1D-myo-Inositol 1,3,4-trisphosphate + H2O <=> D-myo-Inositol 3,4-bisphosphate + Orthophosphate (R03427, EC 3.1.3.57). Catalysed by 3'(2'), 5'-bisphosphate nucleotidase / inositol polyphosphate 1-phosphatase: SAL1 (137721290).
  1D-myo-Inositol 3-phosphate <=> myo-Inositol. 1D-myo-Inositol 3-phosphate + H2O <=> myo-Inositol + Orthophosphate (R01187, EC 3.1.3.25). Catalysed by myo-inositol-1(or 4)-monophosphatase: 137729091.
  L-Arginine <=> Agmatine. L-Arginine <=> Agmatine + CO2 (R00566, EC 4.1.1.19). Catalysed by arginine decarboxylase: 137729912.
  N4-Acetylaminobutanal <=> 4-Acetamidobutanoate. N4-Acetylaminobutanal + NAD+ + H2O <=> 4-Acetamidobutanoate + NADH + H+ (R05050, EC 1.2.1.3). Catalysed by aldehyde dehydrogenase (NAD+): 137712910, 137735443, 137736913, 137740965.
  D-Arabinose 5-phosphate <=> 3-Deoxy-D-manno-octulosonate 8-phosphate. 3-Deoxy-D-manno-octulosonate 8-phosphate + Orthophosphate <=> Phosphoenolpyruvate + D-Arabinose 5-phosphate + H2O (R03254, EC 2.5.1.55). Catalysed by 2-dehydro-3-deoxyphosphooctonate aldolase (KDO 8-P synthase): 137728686.
  N-Acetylserotonin <=> Melatonin. S-Adenosyl-L-methionine + N-Acetylserotonin <=> S-Adenosyl-L-homocysteine + Melatonin (R03130, EC 2.1.1.4). Catalysed by caffeic acid 3-O-methyltransferase / acetylserotonin O-methyltransferase / flavone 3'-O-methyltransferase: 137720306, 137720307, 137721282, 137721523, 137733844, 137735295; acetylserotonin O-methyltransferase, plant: 137721503, 137722601, 137725233, 137726106, 137726466, 137740961.
  Sulfate <=> Adenylyl sulfate. ATP + Sulfate <=> Diphosphate + Adenylyl sulfate (R00529, EC 2.7.7.4). Catalysed by 3'-phosphoadenosine 5'-phosphosulfate synthase: 137717602, APS1 (137731094).
  Adenylyl sulfate <=> 3'-Phosphoadenylyl sulfate. ATP + Adenylyl sulfate <=> ADP + 3'-Phosphoadenylyl sulfate (R00509, EC 2.7.1.25). Catalysed by adenylylsulfate kinase: 137726800; 3'-phosphoadenosine 5'-phosphosulfate synthase: 137717602, APS1.
  (R)-2-Methylmalate <=> 2-Methylmaleate. (R)-2-Methylmalate <=> 2-Methylmaleate + H2O (R03896, EC 4.2.1.35). Catalysed by 3-isopropylmalate/(R)-2-methylmalate dehydratase large subunit: 137737090.
  2-Methylmaleate <=> D-erythro-3-Methylmalate. 2-Methylmaleate + H2O <=> D-erythro-3-Methylmalate (R03898, EC 4.2.1.35). Catalysed by 3-isopropylmalate/(R)-2-methylmalate dehydratase large subunit: 137737090.
  D-erythro-3-Methylmalate <=> 2-Oxobutanoate. 2-Oxobutanoate + CO2 + NADH + H+ <=> D-erythro-3-Methylmalate + NAD+ (R00994, EC 1.1.1.85). Catalysed by 3-isopropylmalate dehydrogenase: 137707477.
  Octanoyl-[acp] <=> [Glycine cleavage system H]-N6-octanoyl-L-lysine. Octanoyl-[acp] + Glycine cleavage system H <=> [Glycine cleavage system H]-N6-octanoyl-L-lysine + Acyl-carrier protein (R12428, EC 2.3.1.181). Catalysed by lipoyl(octanoyl) transferase 2: 137716319.
  N-Acetyl-D-glucosamine 6-phosphate <=> N-Acetyl-alpha-D-glucosamine 1-phosphate (R08193, EC 5.4.2.3). Catalysed by phosphoacetylglucosamine mutase: 137709903.
  2,5-Dioxopentanoate <=> 2-Oxoglutarate. 2,5-Dioxopentanoate + NADP+ + H2O <=> 2-Oxoglutarate + NADPH + H+ (R00264, EC 1.2.1.3). Catalysed by aldehyde dehydrogenase (NAD+): 137712910, 137735443, 137736913, 137740965.
  Phenylpyruvate <=> L-Phenylalanine. L-Phenylalanine + 2-Oxoglutarate <=> Phenylpyruvate + L-Glutamate (R00694, EC 2.6.1.1, 2.6.1.5). Catalysed by aspartate aminotransferase, chloroplastic: ASP5; tyrosine aminotransferase: TAT7; aspartate aminotransferase, mitochondrial: 137707501; bifunctional aspartate aminotransferase and glutamate/aspartate-prephenate aminotransferase: 137720171.
  S-Adenosyl-L-methionine <=> 1-Aminocyclopropane-1-carboxylate. S-Adenosyl-L-methionine <=> 1-Aminocyclopropane-1-carboxylate + 5'-Methylthioadenosine (R00179, EC 4.4.1.14). Catalysed by 1-aminocyclopropane-1-carboxylate synthase: 137748841.
  Phosphatidyl-N-methylethanolamine <=> Phosphatidyl-N-dimethylethanolamine. S-Adenosyl-L-methionine + Phosphatidyl-N-methylethanolamine <=> S-Adenosyl-L-homocysteine + Phosphatidyl-N-dimethylethanolamine (R03424, EC 2.1.1.71). Catalysed by phosphatidyl-N-methylethanolamine N-methyltransferase: PLMT (137707914).
  Phosphatidyl-N-dimethylethanolamine <=> Phosphatidylcholine. S-Adenosyl-L-methionine + Phosphatidyl-N-dimethylethanolamine <=> S-Adenosyl-L-homocysteine + Phosphatidylcholine (R01320, EC 2.1.1.71). Catalysed by phosphatidyl-N-methylethanolamine N-methyltransferase: PLMT.
  Lactosylceramide <=> Globotriaosylceramide. UDP-D-galactose + Lactosylceramide <=> UDP + Globotriaosylceramide (R05960, EC 2.4.1.228). Catalysed by lactosylceramide 4-alpha-galactosyltransferase: 137722078.
  Starch <=> D-Glucose 1-phosphate. Starch + Orthophosphate <=> Amylose + D-Glucose 1-phosphate (R02111, EC 2.4.1.1). Catalysed by glycogen phosphorylase: 137731907; 4-alpha-glucanotransferase: DPE1 (137737224), DPE2 (137744764).
  2-Methyl-6-solanyl-1,4-benzoquinol <=> Plastoquinol-9. S-Adenosyl-L-methionine + 2-Methyl-6-solanyl-1,4-benzoquinol <=> S-Adenosyl-L-homocysteine + Plastoquinol-9 (R10709, EC 2.1.1.295). Catalysed by MPBQ/MSBQ methyltransferase: 137738337.
  beta-L-Arabinose 1-phosphate <=> UDP-L-arabinose. UTP + beta-L-Arabinose 1-phosphate <=> Diphosphate + UDP-L-arabinose (R03077, EC 2.7.7.64). Catalysed by UDP-sugar pyrophosphorylase: USP.
  GDP-4-dehydro-6-deoxy-D-mannose <=> GDP-L-fucose. GDP-L-fucose + NADP+ <=> GDP-4-dehydro-6-deoxy-D-mannose + NADPH + H+ (R05692, EC 1.1.1.271). Catalysed by GDP-L-fucose synthase: 137725676.
  UDP-glucuronate <=> UDP-D-galacturonate (R01385, EC 5.1.3.6). Catalysed by UDP-glucuronate 4-epimerase: GAE6 (137722458), 137733120, 137734127, 137734773, 137747413.
  Hexadecanoic acid <=> Palmitoyl-CoA. ATP + Hexadecanoic acid + CoA <=> AMP + Palmitoyl-CoA + Diphosphate (R01280, EC 6.2.1.3). Catalysed by long-chain-fatty-acid---CoA ligase: 137722630, 137739079, 137739295.
  Ubiquinone + NADH + H+ => Ubiquinol + NAD+. Ubiquinone + NADH + H+ + 4 H+ <=> Ubiquinol + NAD+ + 4 H+ (R11945, EC 7.1.1.2). Catalysed by NAD(P)H-quinone oxidoreductase subunit 2: 137717212.
  D-Ribose 5-phosphate <=> 5-Phospho-alpha-D-ribose 1-diphosphate. ATP + D-Ribose 5-phosphate <=> AMP + 5-Phospho-alpha-D-ribose 1-diphosphate (R01049, EC 2.7.6.1). Catalysed by ribose-phosphate pyrophosphokinase: 137710739, 137747621.
  (Glc)3 (GlcNAc)2 (Man)9 (PP-Dol)1 + Protein asparagine <=> Dolichyl diphosphate + (Glc)3 (GlcNAc)2 (Man)9 (Asn)1. Protein asparagine + G00008 <=> Dolichyl diphosphate + G00009 (R05976, EC 2.4.99.18). Catalysed by dolichyl-diphosphooligosaccharide---protein glycosyltransferase subunit 2 (ribophorin II): 137729752; dolichyl-diphosphooligosaccharide---protein glycosyltransferase subunit DAD1/OST2: 137727748; dolichyl-diphosphooligosaccharide---protein glycosyltransferase subunit DDOST/WBP1: 137725370, 137729155.
  ADP + Orthophosphate <=> ATP + H2O. ATP + H2O <=> ADP + Orthophosphate (R00086, EC 3.6.1.15). Catalysed by nucleoside-triphosphatase: 137713550.
  Plastoquinol + Oxidized plastocyanin => Plastoquinone + Reduced plastocyanin. Plastoquinol + 2 Oxidized plastocyanin + 2 H+ <=> Plastoquinone + 2 Reduced plastocyanin + 4 H+ (R03817, EC 7.1.1.6). Catalysed by cytochrome b6-f complex iron-sulfur subunit: 137708790.
  D-Ribose 5-phosphate + D-Glyceraldehyde 3-phosphate + L-Glutamine <=> Pyridoxal phosphate. D-Ribose 5-phosphate + D-Glyceraldehyde 3-phosphate + L-Glutamine <=> Pyridoxal phosphate + L-Glutamate + 3 H2O + Orthophosphate (R10089, EC 4.3.3.6). Catalysed by pyridoxal 5'-phosphate synthase pdxS subunit: 137714095, 137741348.
  L-Lysine <=> N6-(L-1,3-Dicarboxypropyl)-L-lysine. N6-(L-1,3-Dicarboxypropyl)-L-lysine + NADP+ + H2O <=> L-Lysine + 2-Oxoglutarate + NADPH + H+ (R00716, EC 1.5.1.8). Catalysed by alpha-aminoadipic semialdehyde synthase: 137746970.
  N6-(L-1,3-Dicarboxypropyl)-L-lysine <=> L-2-Aminoadipate 6-semialdehyde. N6-(L-1,3-Dicarboxypropyl)-L-lysine + NAD+ + H2O <=> L-Glutamate + L-2-Aminoadipate 6-semialdehyde + NADH + H+ (R02313, EC 1.5.1.9). Catalysed by alpha-aminoadipic semialdehyde synthase: 137746970.
  2-Oxoadipate <=> Glutaryl-CoA. 2-Oxoadipate + CoA + NAD+ <=> Glutaryl-CoA + CO2 + NADH + H+ (R01933, EC 1.2.1.-). Catalysed by 2-oxoglutarate dehydrogenase E2 component (dihydrolipoamide succinyltransferase): 137739519.
  3-Oxostearoyl-[acp] <=> (3R)-3-Hydroxyoctadecanoyl-[acyl-carrier protein]. 3-Oxostearoyl-[acp] + NADPH + H+ <=> (3R)-3-Hydroxyoctadecanoyl-[acyl-carrier protein] + NADP+ (R07763, EC 1.1.1.100). Catalysed by 3-oxoacyl-[acyl-carrier protein] reductase: 137727323, 137731821.
  (2E)-Octadecenoyl-[acp] <=> Octadecanoyl-[acyl-carrier protein]. (2E)-Octadecenoyl-[acp] + NADH + H+ <=> Octadecanoyl-[acyl-carrier protein] + NAD+ (R07765, EC 1.3.1.9). Catalysed by enoyl-[acyl-carrier protein] reductase I: 137713533.
  Octanoyl-[acp] <=> Octanoic acid. Octanoyl-[acp] + H2O <=> Acyl-carrier protein + Octanoic acid (R08157, EC 3.1.2.21). Catalysed by fatty acyl-ACP thioesterase B: 137711702.
  Decanoyl-[acp] <=> Decanoic acid. Decanoyl-[acp] + H2O <=> Acyl-carrier protein + Decanoic acid (R08158, EC 3.1.2.21). Catalysed by fatty acyl-ACP thioesterase B: 137711702.
  Tetradecanoyl-[acp] <=> Tetradecanoic acid. Tetradecanoyl-[acp] + H2O <=> Acyl-carrier protein + Tetradecanoic acid (R08159, EC 3.1.2.14). Catalysed by fatty acyl-ACP thioesterase B: 137711702.
  Hexadecanoyl-[acp] <=> Hexadecanoic acid. Hexadecanoyl-[acp] + H2O <=> Acyl-carrier protein + Hexadecanoic acid (R01706, EC 3.1.2.14). Catalysed by fatty acyl-ACP thioesterase B: 137711702.
  Retinol <=> Retinal. Retinol + NAD+ <=> Retinal + NADH + H+ (R02124, EC 1.1.1.1). Catalysed by S-(hydroxymethyl)glutathione dehydrogenase / alcohol dehydrogenase: 137721255.
  Hexadecanoic acid <=> 16-Hydroxypalmitate. Hexadecanoic acid + [Reduced NADPH---hemoprotein reductase] + Oxygen <=> 16-Hydroxypalmitate + [Oxidized NADPH---hemoprotein reductase] + H2O (R09451, EC 1.14.14.80). Catalysed by long-chain fatty acid omega-monooxygenase: CYP704B1 (137737312).
  CoA <=> Acyl-carrier protein. CoA + Apo-[acyl-carrier protein] <=> Adenosine 3',5'-bisphosphate + Acyl-carrier protein (R01625, EC 2.7.8.-). Catalysed by 4'-phosphopantetheinyl transferase: 137712817, 137744937.
  Pantetheine 4'-phosphate <=> Dephospho-CoA. Dephospho-CoA + H2O <=> Pantetheine 4'-phosphate + AMP (R03036, EC 3.6.1.9). Catalysed by ectonucleotide pyrophosphatase/phosphodiesterase family member 1/3: 137747687.
  Acetyl-CoA <=> Malonyl-CoA. Malonyl-CoA <=> Acetyl-CoA + CO2 (R00233, EC 4.1.1.9). Catalysed by malonyl-CoA decarboxylase: 137726043.
  Malonyl-CoA <=> Very-long-chain 3-oxoacyl-CoA. Very-long-chain acyl-CoA + Malonyl-CoA <=> Very-long-chain 3-oxoacyl-CoA + CO2 + CoA (R10825, EC 2.3.1.199). Catalysed by 3-ketoacyl-CoA synthase: 137716865, 137727651, KCS20 (137730752), 137732326, 137733167, 137733303, 137733547, 137734783, 137736964, 137737606, 137744045.
  Acetoacetyl-CoA <=> (S)-3-Hydroxybutanoyl-CoA. (S)-3-Hydroxybutanoyl-CoA + NADP+ <=> Acetoacetyl-CoA + NADPH + H+ (R01976, EC 1.1.1.157). Catalysed by 3-hydroxybutyryl-CoA dehydrogenase: 137742555.
  beta-Sitosterol <=> Stigmasterol. beta-Sitosterol + NADPH + H+ + Oxygen <=> Stigmasterol + NADP+ + 2 H2O (R07489, EC 1.14.19.41). Catalysed by sterol 22-desaturase: 137721515.
  24-epi-Campesterol <=> Brassicasterol. 24-epi-Campesterol + NADPH + H+ + Oxygen <=> Brassicasterol + NADP+ + 2 H2O (R11097, EC 1.14.19.41). Catalysed by sterol 22-desaturase: 137721515.
  Methylmalonate <=> (R)-Methylmalonyl-CoA. Methylmalonate + CoA + ATP <=> (R)-Methylmalonyl-CoA + AMP + Diphosphate (R03383, EC 6.2.1.-). Catalysed by malonyl-CoA/methylmalonyl-CoA synthetase: AAE13 (137739500).
  Propanoyl-CoA <=> Enzyme N6-(S-propyldihydrolipoyl)lysine. Propanoyl-CoA + Enzyme N6-(dihydrolipoyl)lysine <=> CoA + Enzyme N6-(S-propyldihydrolipoyl)lysine (R10998, EC 2.3.1.168). Catalysed by 2-oxoisovalerate dehydrogenase E2 component (dihydrolipoyl transacylase): BCE2.
  2,5-Dichloro-4-oxohex-2-enedioate <=> 2,5-Dichloro-carboxymethylenebut-2-en-4-olide. 2,5-Dichloro-carboxymethylenebut-2-en-4-olide + H2O <=> 2,5-Dichloro-4-oxohex-2-enedioate (R06835, EC 3.1.1.45). Catalysed by carboxymethylenebutenolidase: 137707846.
  L-Glutamate <=> L-Glutamine. L-Glutamine + H2O <=> L-Glutamate + Ammonia (R00256, EC 6.3.5.5). Catalysed by carbamoyl-phosphate synthase small subunit: 137742693.
  2-Oxoglutaramate <=> 2-Oxoglutarate. 2-Oxoglutaramate + H2O <=> 2-Oxoglutarate + Ammonia (R00269, EC 3.5.1.3). Catalysed by omega-amidase: 137717696.
  Glyoxylate <=> Glycolate. Glycolate + NADP+ <=> Glyoxylate + NADPH + H+ (R00465, EC 1.1.1.79). Catalysed by glyoxylate/hydroxypyruvate reductase: 137735389.
  (4R)-4-Hydroxy-2-oxoglutarate <=> L-erythro-4-Hydroxyglutamate. L-erythro-4-Hydroxyglutamate + 2-Oxoglutarate <=> (4R)-4-Hydroxy-2-oxoglutarate + L-Glutamate (R05052, EC 2.6.1.1). Catalysed by aspartate aminotransferase, chloroplastic: ASP5; aspartate aminotransferase, mitochondrial: 137707501.
  L-Serine + Glyoxylate <=> Glycine + Hydroxypyruvate. L-Serine + Pyruvate <=> Hydroxypyruvate + L-Alanine (R00585, EC 2.6.1.51). Catalysed by alanine-glyoxylate transaminase / serine-glyoxylate transaminase / serine-pyruvate transaminase: 137715771.
  Pyridoxine <=> Pyridoxine phosphate. ATP + Pyridoxine <=> ADP + Pyridoxine phosphate (R01909, EC 2.7.1.35). Catalysed by pyridoxine kinase: SOS4 (137745551).
  Pyridoxine <=> Pyridoxine phosphate. Pyridoxine + Orthophosphate <=> Pyridoxine phosphate + H2O (R01911, EC 3.1.3.74). Catalysed by pyridoxal phosphate phosphatase PHOSPHO2: 137747455.
  Glycine <=> L-Threonine. L-Threonine <=> Glycine + Acetaldehyde (R00751, EC 4.1.2.48). Catalysed by threonine aldolase: 137745611.
  Hydrogen cyanide + L-Cysteine <=> 3-Cyano-L-alanine. L-Cysteine + Hydrogen cyanide <=> Hydrogen sulfide + 3-Cyano-L-alanine (R03524, EC 4.4.1.9). Catalysed by L-3-cyanoalanine synthase/ cysteine synthase: 137734919.
  3-Cyano-L-alanine <=> L-Aspartate. 3-Cyano-L-alanine + 2 H2O <=> L-Aspartate + Ammonia (R00486, EC 3.5.5.4). Catalysed by beta-cyano-L-alanine hydratase/nitrilase: 137714172.
  Acetate <=> Acetyl adenylate. ATP + Acetate <=> Diphosphate + Acetyl adenylate (R00316, EC 6.2.1.1). Catalysed by acetyl-CoA synthetase: 137739062.
  Acetyl adenylate <=> Acetyl-CoA. Acetyl adenylate + CoA <=> AMP + Acetyl-CoA (R00236, EC 6.2.1.1). Catalysed by acetyl-CoA synthetase: 137739062.
  Acetaldehyde <=> Acetate. Acetaldehyde + NAD+ + H2O <=> Acetate + NADH + H+ (R00710, EC 1.2.1.3). Catalysed by aldehyde dehydrogenase (NAD+): 137712910, 137735443, 137736913, 137740965.
  (R)-Lactate <=> Methylglyoxal. (R)-Lactate <=> Methylglyoxal + H2O (R09796, EC 4.2.1.130). Catalysed by D-lactate dehydratase: 137738956.
  Acetyl phosphate <=> Acetate. Acetyl phosphate + H2O <=> Acetate + Orthophosphate (R00317, EC 3.6.1.7). Catalysed by acylphosphatase: 137723515.
  Pyruvate <=> Acetyl-CoA. Pyruvate + CoA + NAD+ <=> Acetyl-CoA + CO2 + NADH + H+ (R00209, EC 1.2.1.104). Catalysed by pyruvate dehydrogenase E1 component subunit alpha: 137736944; pyruvate dehydrogenase E1 component subunit beta: 137731442, 137737393; pyruvate dehydrogenase E2 component (dihydrolipoyllysine-residue acetyltransferase): 137733847, 137749572.
  Pyruvate <=> (S)-Lactate. (S)-Lactate + NAD+ <=> Pyruvate + NADH + H+ (R00703, EC 1.1.1.27). Catalysed by L-lactate dehydrogenase: 137733033.
  Pyruvate <=> L-Cysteine. L-Cysteine + H2O <=> Hydrogen sulfide + Pyruvate + Ammonia (R00782, EC 4.4.1.13). Catalysed by cysteine-S-conjugate beta-lyase: CBL.
  L-Cystine <=> Thiocysteine. L-Cystine + H2O <=> Pyruvate + Ammonia + Thiocysteine (R02408, EC 4.4.1.13). Catalysed by cysteine-S-conjugate beta-lyase: CBL.
  L-Cysteate <=> 3-Sulfopyruvate. L-Cysteate + 2-Oxoglutarate <=> 3-Sulfopyruvate + L-Glutamate (R02433, EC 2.6.1.1). Catalysed by aspartate aminotransferase, chloroplastic: ASP5; aspartate aminotransferase, mitochondrial: 137707501.
  Pyruvate <=> Mercaptopyruvate. Mercaptopyruvate + Thioredoxin <=> Hydrogen sulfide + Pyruvate + Thioredoxin disulfide (R03105, EC 2.8.1.2). Catalysed by thiosulfate/3-mercaptopyruvate sulfurtransferase: 137725379.
  3-Sulfinylpyruvate <=> 3-Sulfino-L-alanine. 3-Sulfino-L-alanine + 2-Oxoglutarate <=> 3-Sulfinylpyruvate + L-Glutamate (R02619, EC 2.6.1.1). Catalysed by aspartate aminotransferase, chloroplastic: ASP5; aspartate aminotransferase, mitochondrial: 137707501.
  3-Sulfino-L-alanine <=> Hypotaurine. 3-Sulfino-L-alanine <=> Hypotaurine + CO2 (R02466, EC 4.1.1.15). Catalysed by glutamate decarboxylase: 137739920, 137740859.
  Taurine <=> L-Cysteate. L-Cysteate <=> Taurine + CO2 (R01682, EC 4.1.1.15). Catalysed by glutamate decarboxylase: 137739920, 137740859.
  Mercaptopyruvate <=> L-Cysteine. L-Cysteine + 2-Oxoglutarate <=> Mercaptopyruvate + Glutamate (R00896, EC 2.6.1.1). Catalysed by aspartate aminotransferase, chloroplastic: ASP5; aspartate aminotransferase, mitochondrial: 137707501.
  Phosphoenolpyruvate <=> Pyruvate. Nucleoside triphosphate + Pyruvate <=> NDP + Phosphoenolpyruvate (R02320, EC 2.7.1.40). Catalysed by pyruvate kinase: 137734718.
  2-Oxoglutarate <=> Succinyl-CoA. 2-Oxoglutarate + CoA + NAD+ <=> Succinyl-CoA + CO2 + NADH + H+ (R08549, EC 1.2.1.105). Catalysed by 2-oxoglutarate dehydrogenase E1 component: 137734936; 2-oxoglutarate dehydrogenase E2 component (dihydrolipoamide succinyltransferase): 137739519.
  trans,trans-Farnesyl diphosphate <=> Squalene. 2 trans,trans-Farnesyl diphosphate + NADPH + H+ <=> Squalene + 2 Diphosphate + NADP+ (R06223, EC 2.5.1.21). Catalysed by farnesyl-diphosphate farnesyltransferase: 137726373, 137728750.
  trans,trans-Farnesyl diphosphate <=> Nerolidol. trans,trans-Farnesyl diphosphate + H2O <=> Nerolidol + Diphosphate (R08374, EC 4.2.3.48). Catalysed by (3S,6E)-nerolidol synthase: 137729944.
  Zymosterol <=> 5alpha-Cholesta-7,24-dien-3beta-ol (R04804, EC 5.3.3.5). Catalysed by cholestenol Delta-isomerase: 137737502.
  2-Methylprop-2-enoyl-CoA <=> (S)-3-Hydroxyisobutyryl-CoA. 2-Methylprop-2-enoyl-CoA + H2O <=> (S)-3-Hydroxyisobutyryl-CoA (R04224, EC 4.2.1.17). Catalysed by enoyl-CoA hydratase: ECHIA.
  (S)-3-Hydroxyisobutyryl-CoA <=> (S)-3-Hydroxyisobutyrate. (S)-3-Hydroxyisobutyryl-CoA + H2O <=> CoA + (S)-3-Hydroxyisobutyrate (R05064, EC 3.1.2.4). Catalysed by 3-hydroxyisobutyryl-CoA hydrolase: 137717285, 137719489, 137747048.
  (S)-3-Hydroxyisobutyrate <=> (S)-Methylmalonate semialdehyde. (S)-3-Hydroxyisobutyrate + NAD+ <=> (S)-Methylmalonate semialdehyde + NADH + H+ (R05066, EC 1.1.1.31). Catalysed by 3-hydroxyisobutyrate/3-hydroxypropionate dehydrogenase: 137726290.
  (S)-Methylmalonate semialdehyde <=> Propanoyl-CoA. (S)-Methylmalonate semialdehyde + CoA + NAD+ <=> Propanoyl-CoA + CO2 + NADH + H+ (R00935, EC 1.2.1.27). Catalysed by malonate-semialdehyde dehydrogenase (acetylating) / methylmalonate-semialdehyde dehydrogenase: ALDH6B2.
  (S)-Methylmalonate semialdehyde <=> Methylmalonate. (S)-Methylmalonate semialdehyde + NAD+ + H2O <=> Methylmalonate + NADH + H+ (R03869, EC 1.2.1.3). Catalysed by aldehyde dehydrogenase (NAD+): 137712910, 137735443, 137736913, 137740965.
  2-Methylpropanoyl-CoA <=> [Dihydrolipoyllysine-residue (2-methylpropanoyl)transferase] S-(2-methylpropanoyl)dihydrolipoyllysine. 2-Methylpropanoyl-CoA + Enzyme N6-(dihydrolipoyl)lysine <=> CoA + [Dihydrolipoyllysine-residue (2-methylpropanoyl)transferase] S-(2-methylpropanoyl)dihydrolipoyllysine (R02662, EC 2.3.1.168). Catalysed by 2-oxoisovalerate dehydrogenase E2 component (dihydrolipoyl transacylase): BCE2.
  Phosphatidylcholine <=> Phosphatidate. Phosphatidylcholine + H2O <=> Phosphatidate + Choline (R01310, EC 3.1.4.4). Catalysed by phospholipase D1/2: 137718780, 137719154, 137719170, 137723014, PLDGAMMA1 (137723547), 137732497, 137744417, 137746898, 137749022; phospholipase D3/4: 137734922.
  (9Z,12Z,15Z)-Octadecatrienoic acid <=> Phosphatidylcholine. Phosphatidylcholine + H2O <=> 2-Acyl-sn-glycero-3-phosphocholine + (9Z,12Z,15Z)-Octadecatrienoic acid (R07860, EC 3.1.1.32). Catalysed by phospholipase A1: 137746736.
  Phenylpyruvate <=> 2-Hydroxy-3-phenylpropenoate (R01378, EC 5.3.2.1). Catalysed by phenylpyruvate tautomerase: 137721913, 137737115, 137746335.
  2-Phenylacetamide <=> Phenylacetic acid. 2-Phenylacetamide + H2O <=> Phenylacetic acid + Ammonia (R02540, EC 3.5.1.4). Catalysed by amidase: 137745378, 137746146, 137746149.
  3-Fumarylpyruvate <=> Fumarate + Pyruvate. 3-Fumarylpyruvate + H2O <=> Fumarate + Pyruvate (R01085, EC 3.7.1.5). Catalysed by acylpyruvate hydrolase: 137731744.
  L-Tyrosine + 3,4-Dihydroxy-L-phenylalanine <=> Dopaquinone. 3,4-Dihydroxy-L-phenylalanine + L-Tyrosine + Oxygen <=> Dopaquinone + 3,4-Dihydroxy-L-phenylalanine + H2O (R02078, EC 1.10.3.1). Catalysed by polyphenol oxidase: 137727074, 137727810, 137728562, 137728654, 137728812, 137728813, 137729578.
  3-(4-Hydroxyphenyl)pyruvate <=> 2-Hydroxy-3-(4-hydroxyphenyl)propenoate (R03342, EC 5.3.2.1). Catalysed by phenylpyruvate tautomerase: 137721913, 137737115, 137746335.
  Mandelonitrile <=> Hydrogen cyanide. Mandelonitrile <=> Hydrogen cyanide + Benzaldehyde (R01767, EC 4.1.2.10). Catalysed by (R)-mandelonitrile lyase: 137743118.
  Mandelonitrile <=> Prunasin. Prunasin + H2O <=> Mandelonitrile + D-Glucose (R02558, EC 3.2.1.118, 3.2.1.21). Catalysed by beta-glucosidase: 137710141, 137712043, BGLU41 (137715243), 137719646, 137748719; beta-glucosidase: 137712549; beta-glucosidase: 137742410; prunasin beta-glucosidase: 137741744, 137741814, 137742016, 137742314, 137743284, 137746921, 137747178, 137747185, 137747248, 137748416, 137748417, 137748825.
  Prunasin <=> Amygdalin. Prunasin + D-Glucose <=> Amygdalin + H2O (R02985, EC 3.2.1.117, 3.2.1.21). Catalysed by beta-glucosidase: 137710141, 137712043, BGLU41, 137719646, 137748719; beta-glucosidase: 137712549; beta-glucosidase: 137742410; amygdalin beta-glucosidase: 137725944, 137726188, 137726203, 137726424, 137742365.
  Caffeate <=> Caffeoyl-CoA. ATP + Caffeate + CoA <=> AMP + Diphosphate + Caffeoyl-CoA (R01943, EC 6.2.1.12). Catalysed by 4-coumarate--CoA ligase: 137716559, 137737534.
  Caffeoyl-CoA <=> Eriodictyol chalcone. Caffeoyl-CoA + 3 Malonyl-CoA <=> Eriodictyol chalcone + 4 CoA + 3 CO2 (R07988, EC 2.3.1.74). Catalysed by chalcone synthase: 137722301, 137722404.
  Quercetin <=> Isoquercitrin. Isoquercitrin + H2O <=> Quercetin + beta-D-Glucose (R13065, EC 3.2.1.21). Catalysed by beta-glucosidase: 137712549; beta-glucosidase: 137742410.
  Dihydrokaempferol <=> cis-3,4-Leucopelargonidin. cis-3,4-Leucopelargonidin + 2-Oxoglutarate + Oxygen <=> Dihydrokaempferol + Succinate + CO2 + H2O (R06540, EC 1.14.20.4). Catalysed by anthocyanidin synthase: 137710443.
  Caffeate <=> Ferulate. S-Adenosyl-L-methionine + Caffeate <=> S-Adenosyl-L-homocysteine + Ferulate (R03366, EC 2.1.1.68). Catalysed by caffeic acid 3-O-methyltransferase / acetylserotonin O-methyltransferase / flavone 3'-O-methyltransferase: 137720306, 137720307, 137721282, 137721523, 137733844, 137735295.
  Ferulate <=> Feruloyl-CoA. ATP + Ferulate + CoA <=> AMP + Diphosphate + Feruloyl-CoA (R02194, EC 6.2.1.12). Catalysed by 4-coumarate--CoA ligase: 137716559, 137737534.
  5-Hydroxyferuloyl-CoA <=> Sinapoyl-CoA. 5-Hydroxyferuloyl-CoA + S-Adenosyl-L-methionine <=> Sinapoyl-CoA + S-Adenosyl-L-homocysteine (R06578, EC 2.1.1.104). Catalysed by caffeoyl-CoA O-methyltransferase: 137725628.
  5-Hydroxyferulic acid <=> Sinapate. S-Adenosyl-L-methionine + 5-Hydroxyferulic acid <=> S-Adenosyl-L-homocysteine + Sinapate (R02379, EC 2.1.1.68). Catalysed by caffeic acid 3-O-methyltransferase / acetylserotonin O-methyltransferase / flavone 3'-O-methyltransferase: 137720306, 137720307, 137721282, 137721523, 137733844, 137735295.
  Sinapate <=> Sinapoyl-CoA. ATP + Sinapate + CoA <=> AMP + Diphosphate + Sinapoyl-CoA (R02221, EC 6.2.1.12). Catalysed by 4-coumarate--CoA ligase: 137716559, 137737534.
  5-Hydroxyferulic acid <=> 5-Hydroxyferuloyl-CoA. 5-Hydroxyferulic acid + CoA + ATP <=> 5-Hydroxyferuloyl-CoA + AMP + Diphosphate (R06583, EC 6.2.1.12). Catalysed by 4-coumarate--CoA ligase: 137716559, 137737534.
  4-Coumaryl alcohol <=> p-Hydroxyphenyl lignin (R04007, EC 1.11.1.7). Catalysed by peroxidase: 137708610, 137710914, 137713737, 137714122, 137714804, RHS18 (137714975), 137716561, 137716734, 137719436, 137720190, 137721294, 137722446, 137724421, 137725626, 137731090, 137732476, 137734742, 137736490, 137738246, 137748990; peroxiredoxin 6: PER1 (137736512).
  5-O-Caffeoylshikimic acid <=> Caffeate. 5-O-Caffeoylshikimic acid + H2O <=> Caffeate + Shikimate (R10701, EC 3.1.1.-). Catalysed by caffeoylshikimate esterase: LYSOPL2 (137708611), 137716339, 137721095, 137731126, 137734768, 137740312.
  Coniferyl alcohol <=> Guaiacyl lignin (R02596, EC 1.11.1.7). Catalysed by peroxidase: 137708610, 137710914, 137713737, 137714122, 137714804, RHS18, 137716561, 137716734, 137719436, 137720190, 137721294, 137722446, 137724421, 137725626, 137731090, 137732476, 137734742, 137736490, 137738246, 137748990; peroxiredoxin 6: PER1.

This pathway is Metabolic pathways - Pyrus communis (pear).
KEGG pathway pcox01100
